De Novo Triacylglycerol Biosynthesis TG(18:0/20:3(8Z,11Z,14Z)/20:3(8Z,11Z,14Z)) (SMP0090026, PW091046)

Organism: Rattus norvegicus
Category: Metabolic

Summary
A triglyceride (TG, triacylglycerol, TAG, or triacylglyceride) is an ester derived from glycerol and three fatty acids. Triglycerides are the main constituents of body fat in humans and other animals, as well as vegetable fat. They are also present in the blood to enable the bidirectional transference of adipose fat and blood glucose from the liver, and are a major component of human skin oils (Wikipedia). De novo biosynthesis of triglycerides is also known as the phosphatidic acid pathway, and it is mainly associated with the liver and adipose tissue. All membrane-localized enzymes are coloured dark green in the image. First, dihydroxyacetone phosphate (or glycerone phosphate) from glycolysis is used by the cytosolic enzyme glycerol-3-phosphate dehydrogenase [NAD(+)] to synthesize sn-glycerol 3-phosphate. Second, the mitochondrial outer membrane enzyme glycerol-3-phosphate acyltransferase esterifies an acyl-group to the sn-1 position of sn-glycerol 3-phosphate to form 1-acyl-sn-glycerol 3-phosphate (lysophosphatidic acid or LPA). The next three steps are localized to the endoplasmic reticulum membrane. The enzyme 1-acyl-sn-glycerol-3-phosphate acyltransferase converts LPA into phosphatidic acid (1,2-diacyl-sn-glycerol 3-phosphate) by esterifying an acyl-group to the sn-2 position of the glycerol backbone. Next, magnesium-dependent phosphatidate phosphatase catalyzes the conversion of phosphatidic acid into diacylglycerol. Last, the enzyme diacylglycerol O-acyltransferase synthesizes triacylglycerol from diacylglycerol and a fatty acyl-CoA.

Reactions and transport
1. NADH + Dihydroxyacetone phosphate + Hydrogen Ion => NAD + Glycerol 3-phosphate; catalyst: Glycerol-3-phosphate dehydrogenase [NAD(+)], cytoplasmic (Gpd1l)
2. Stearoyl-CoA + Glycerol 3-phosphate => Coenzyme A + LPA(18:0/0:0); catalyst: Glycerol-3-phosphate acyltransferase 2, mitochondrial (Gpat2)
3. Transport: LPA(18:0/0:0) [Mitochondrial Outer Membrane] => LPA(18:0/0:0) [Endoplasmic Reticulum Membrane]
4. LPA(18:0/0:0) + Dihomo-gamma-Linolenoyl-CoA => Coenzyme A + PA(18:0/20:3(8Z,11Z,14Z)); catalyst: 1-acylglycerol-3-phosphate O-acyltransferase 1
5. Water + PA(18:0/20:3(8Z,11Z,14Z)) => DG(18:0/20:3(8Z,11Z,14Z)/0:0) + Phosphate; catalyst: Lipin 2
6. DG(18:0/20:3(8Z,11Z,14Z)/0:0) + Dihomo-gamma-Linolenoyl-CoA => Coenzyme A + TG(18:0/20:3(8Z,11Z,14Z)/20:3(8Z,11Z,14Z)); catalyst: Diacylglycerol O-acyltransferase (Dgat1)

Linked pathways
Glycolysis via Dihydroxyacetone phosphate

Proteins
Glycerol-3-phosphate dehydrogenase [NAD(+)] (Gpd1l, D3ZAP9); Glycerol-3-phosphate acyltransferase 2, mitochondrial (Gpat2, D3ZI76); 1-acylglycerol-3-phosphate O-acyltransferase 1; Lipin 2; Diacylglycerol O-acyltransferase 1 (Dgat1, Q9ERM3)

Metabolites
Coenzyme A; DG(18:0/20:3(8Z,11Z,14Z)/0:0); Dihomo-gamma-Linolenoyl-CoA; Dihydroxyacetone phosphate; Glycerol 3-phosphate; Hydrogen Ion; LPA(18:0/0:0); NAD; NADH; PA(18:0/20:3(8Z,11Z,14Z)); Phosphate; Stearoyl-CoA; TG(18:0/20:3(8Z,11Z,14Z)/20:3(8Z,11Z,14Z)); Water